SRR9206304.asm1 (Gibbons-Lab/2021_microbiome_course_data): Alginate biosynthesis
Organism: an organism or community that the file does not name
4 reactions and 2 genes.
The model file names no subsystems; reactions are grouped by the subsystem or pathway that their identifiers have in BiGG, VMH, KEGG or MetaCyc, so a group may be only a fragment of its pathway.

- GDP-D-mannose + H2O + 2 NAD+ → GDP D mannuronate + 3 H+ + 2 NADH in the cytosol. GDP mannose 6 dehydrogenase, encoded by k141_43_51.
- 5 GDP D mannuronate [cytosol] + H2O [cytosol] → 5 GDP [cytosol] + 5 H+ [periplasm] + Prealginate KT2440 beta 1 4 linked copolymers of beta D mannuronic acid 5 units [periplasm]. Prealginate biosynthesis from KT2440, no gene assigned.
- 5 Acetyl-CoA [cytosol] + Prealginate KT2440 beta 1 4 linked copolymers of beta D mannuronic acid 5 units [periplasm] → Alginate 5 units of D mannuronate completelly acetylated [periplasm] + 5 CoA [cytosol]. O Acetylation of Alginate  5 units   acetyl coa dependent, encoded by k141_93_75.
- Alginate 5 units of D mannuronate completelly acetylated [periplasm] → Alginate 5 units of D mannuronate completelly acetylated [extracellular space]. Alginate secretion  AlgE dependent, no gene assigned.

Genes: k141_93_75, k141_43_51